1033733.3 (emmamglass/ProbioticsAndWomensHealth): Pentose and glucuronate interconversions
Organism: Anaerococcus senegalensis JC48
8 reactions and 7 genes.
The model file names no subsystems; reactions are grouped by the subsystem or pathway that their identifiers have in BiGG, VMH, KEGG or MetaCyc, so a group may be only a fragment of its pathway.
The model names genes by KEGG entries, such as leo:AMK43_08565. These are probably homologs, not this organism's own genes.

- L-ribulose-5-phosphate <=> D-Xylulose5-phosphate in the cytosol. L-ribulose-5-phosphate 4-epimerase (EC 5.1.3.4), encoded by leo:AMK43_08565.
- 2,5-Dioxopentanoate + H2O + NADP <=> NADPH + 2-Oxoglutarate + 2 H+ in the cytosol. 2,5-dioxopentanoate:NADP+ 5-oxidoreductase (EC 1.2.1.26, 1.2.1.3), encoded by apr:Apre_0503.
- D-Altronate + NAD <=> D-Tagaturonate + NADH + H+ in the cytosol. D-Altronate:NAD+ 3-oxidoreductase (EC 1.1.1.58), encoded by sbu:SpiBuddy_3010.
- galacturonate <=> D-Tagaturonate in the cytosol. D-Galacturonate aldose-ketose-isomerase (EC 5.3.1.12), encoded by apr:Apre_1600.
- D-Mannonate => H2O + 2-keto-3-deoxygluconate in the cytosol. D-mannonate hydro-lyase (EC 4.2.1.8), encoded by apr:Apre_1601.
- beta-D-Glucuronic acid <=> D-Fructuronate in the cytosol. D-glucuronate aldose-ketose-isomerase (EC 5.3.1.12), encoded by apr:Apre_1600.
- D-Mannonate + NAD <=> NADH + H+ + D-Fructuronate in the cytosol. D-Mannonate:NAD+ 5-oxidoreductase (EC 1.1.1.57), encoded by apr:Apre_1602.
- Xylitol + NAD <=> D-Lyxulose + NADH + H+ in the cytosol. 2,3-cis-polyol(DPN) dehydrogenase (C3-5) (EC 1.1.1.9), encoded by cst:CLOST_0774.

Genes: leo:AMK43_08565, apr:Apre_0503, sbu:SpiBuddy_3010, apr:Apre_1601, apr:Apre_1600, cst:CLOST_0774, apr:Apre_1602